Fatty acid degradation in Saccharomyces cerevisiae S288C
Subsystem of Model Exported from COBRA Toolbox (hongzhonglu/yeast_GEM_multi_omics_analysis), a genome-scale metabolic model of Saccharomyces cerevisiae S288C. It holds 26 reactions and 3 genes.

- 3-oxooctadecanoyl-CoA + coenzyme A → acetyl-CoA + palmitoyl-CoA in the cytoplasm. acetyl-CoA C-acyltransferase (palmitoyl-CoA), encoded by POT1.
- 3-oxohexacosanoyl-CoA + coenzyme A → acetyl-CoA + tetracosanoyl-CoA in the cytoplasm. acetyl-CoA C-acyltransferase (tetracosanoyl-CoA), encoded by POT1.
- 3-oxopalmitoyl-CoA + coenzyme A → acetyl-CoA + myristoyl-CoA in the cytoplasm. acetyl-CoA C-acyltransferase (myristoyl-CoA), encoded by POT1.
- 2 acetyl-CoA ⇌ acetoacetyl-CoA + coenzyme A in the cytoplasm. acetyl-CoA C-acetyltransferase, encoded by ERG10.
- 2 acetyl-CoA ⇌ acetoacetyl-CoA + coenzyme A in the cytoplasm. acetyl-CoA C-acetyltransferase, encoded by ERG10.
- 3-oxotetradecanoyl-CoA + coenzyme A → acetyl-CoA + lauroyl-CoA in the cytoplasm. acetyl-CoA C-acyltransferase (lauroyl-CoA), encoded by POT1.
- 3-oxodecanoyl-CoA + coenzyme A → acetyl-CoA + octanoyl-CoA in the cytoplasm. acetyl-CoA C-acyltransferase (octanoyl-CoA), encoded by POT1.
- 3-oxolauroyl-CoA + coenzyme A → acetyl-CoA + decanoyl-CoA in the cytoplasm. acetyl-CoA C-acyltransferase (decanoyl-CoA), encoded by POT1.
- coenzyme A + acetoacetyl-CoA → 2 acetyl-CoA in the cytoplasm. acetyl-CoA C-acyltransferase (acetyl-CoA), encoded by POT1.
- coenzyme A + 3-oxohexanoyl-CoA → acetyl-CoA + butanoyl-CoA in the cytoplasm. acetyl-CoA C-acyltransferase (butanoyl-CoA), encoded by POT1.
- coenzyme A + 3-oxooctanoyl-CoA → acetyl-CoA + hexanoyl-CoA in the cytoplasm. acetyl-CoA C-acyltransferase (hexanoyl-CoA), encoded by POT1.
- coenzyme A + 3-oxoicosanoyl-CoA → acetyl-CoA + stearoyl-CoA in the cytoplasm. acetyl-CoA C-acyltransferase (stearoyl-CoA), encoded by POT1.
- coenzyme A + 3-oxodocosanoyl-CoA → acetyl-CoA + icosanoyl-CoA in the cytoplasm. acetyl-CoA C-acyltransferase (icosanoyl-CoA), encoded by POT1.
- coenzyme A + 3-oxotetracosanoyl-CoA → acetyl-CoA + docosanoyl-CoA in the cytoplasm. acetyl-CoA C-acyltransferase (docosanoyl-CoA), encoded by POT1.
- coenzyme A + 3-oxo-cis-hexadec-9-enoyl-CoA → acetyl-CoA + cis-tetradec-7-enoyl-CoA in the cytoplasm. acetyl-CoA C-acyltransferase (cis-tetradec-7-enoyl-CoA), encoded by POT1.
- coenzyme A + 3-oxo-cis-tetradec-7-enoyl-CoA → acetyl-CoA + cis-dodec-5-enoyl-CoA in the cytoplasm. acetyl-CoA C-acyltransferase (cis-dodec-5-enoyl-CoA), encoded by POT1.
- coenzyme A + 3-oxo-cis-dodec-5-enoyl-CoA → acetyl-CoA + cis-dec-3-enoyl-CoA in the cytoplasm. acetyl-CoA C-acyltransferase (cis-dec-3-enoyl-CoA), encoded by POT1.
- cis-dec-3-enoyl-CoA → 4 H+ + trans-dec-2-enoyl-CoA in the cytoplasm. delta3,delta2-enoyl-CoA isomerase (cis-dec-3-enoyl-CoA), encoded by ECI1. model.S(608,989) curated (PR #222)
- coenzyme A + 3-oxo-cis-octadec-9-enoyl-CoA → acetyl-CoA + cis-hexadec-7-enoyl-CoA in the cytoplasm. acetyl-CoA C-acyltransferase (cis-hexadec-7-enoyl-CoA), encoded by POT1.
- coenzyme A + 3-oxo-cis-hexadec-7-enoyl-CoA → acetyl-CoA + cis-tetradec-5-enoyl-CoA in the cytoplasm. acetyl-CoA C-acyltransferase (cis-tetradec-5-enoyl-CoA), encoded by POT1.
- coenzyme A + 3-oxo-cis-tetradec-5-enoyl-CoA → acetyl-CoA + cis-dodec-3-enoyl-CoA in the cytoplasm. acetyl-CoA C-acyltransferase (cis-dodec-3-enoyl-CoA), encoded by POT1.
- cis-dodec-3-enoyl-CoA → 4 H+ + trans-dodec-2-enoyl-CoA in the cytoplasm. delta3,delta2-enoyl-CoA isomerase (cis-dodec-3-enoyl-CoA), encoded by ECI1. model.S(608,992) curated (PR #222)
- trans-2,cis-5-dodecadienoyl-CoA → trans-3,cis-5-dodecadienoyl-CoA in the cytoplasm. delta3,delta2-enoyl-CoA isomerase (trans-2,cis-5-dodecadienoyl-CoA), encoded by ECI1.
- trans-dodec-3-enoyl-CoA → 4 H+ + trans-dodec-2-enoyl-CoA in the cytoplasm. delta3,delta2-enoyl-CoA isomerase (trans-dodec-3-enoyl-CoA), encoded by ECI1. model.S(608,991) curated (PR #222)
- trans-2,cis-5-tetradecadienoyl-CoA → trans-3,cis-5-tetradecadienoyl-CoA in the cytoplasm. delta3,delta2-enoyl-CoA isomerase (trans-2,cis-5-tetradecadienoyl-CoA), encoded by ECI1.
- trans-tetradec-3-enoyl-CoA → 4 H+ + trans-tetradec-2-enoyl-CoA in the cytoplasm. delta3,delta2-enoyl-CoA isomerase (trans-tetradec-3-enoyl-CoA), encoded by ECI1. model.S(608,994) curated (PR #222)

Genes: POT1, ERG10, ECI1